Linoleate metabolism in Homo sapiens
Subsystem of blankName (saracardoso/Metabolic_Models), a genome-scale metabolic model of Homo sapiens. It holds 29 reactions and 61 genes.

- linoleate + O2 → 11-HpODE in the cytosol. MAR02439 (EC 1.13.11.45), no gene assigned. PMID 11686005.
- linoleate + O2 → 13(S)-HPODE in the cytosol. MAR02440 (EC 1.13.11.12, 1.13.11.33), encoded by ALOX15 or ALOX15B.
- 13(S)-HPODE + H+ + NADPH → 13(S)-HODE + H2O + NADP+ in the cytosol. MAR02441 (EC 1.11.1.9), encoded by GPX7 or PRDX6 or GPX8 or GPX4 or GPX2 or GPX6 or GPX3 or GPX5 or GPX1.
- 13(S)-HPODE + H2O → 4-hydroperoxy-2-nonenal + nonanoic acid in the cytosol. MAR02442, no gene assigned. PMID 11408659, 11686005. Closed in the default model.
- 4-hydroperoxy-2-nonenal → 4-oxo-2-nonenal + H2O in the cytosol. MAR02453, no gene assigned. PMID 11408659, 11686005. Closed in the default model.
- 13(S)-HPODE + ferricytochrome C + H+ ⇌ 13-oxy-radical-octadecadienoate + ferrocytochrome C + H2O in the cytosol. MAR02443, no gene assigned.
- 12,13-epoxylinoleic acid-radical ⇌ 13-oxy-radical-octadecadienoate in the cytosol. MAR02445, no gene assigned. PMID 11742529.
- 12,13-epoxy-9-alkoxy-(10E)-octadecenoate + ferricytochrome C + H2O ⇌ 12,13-epoxy-9-hydroperoxy-(10E)-octadecenoate + ferrocytochrome C + H+ in the cytosol. MAR02447, no gene assigned.
- 12,13-epoxy-9-hydroperoxy-(10E)-octadecenoate + monodehydroascorbate ⇌ 12,13-epoxylinoleic acid-radical + ascorbate + O2 in the cytosol. MAR02446, no gene assigned. PMID 11742529.
- H+ + linoleate + NADPH + O2 → 9(10)-EpOME + H2O + NADP+ in the cytosol. MAR02455 (EC 1.14.14.1), encoded by CYP3A43 or CYP2D6 or CYP3A5 or CYP2C18 or CYP2E1 or CYP2J2 or CYP19A1 or CYP1B1 or CYP2C9 or CYP2C8 or CYP1A1 or CYP1A2 or CYP4B1 or CYP2U1 or CYP3A4 or CYP3A7 or CYP2C19 or CYP2S1 or CYP4F11 or CYP4Z1 or CYP4F12 or CYP4X1 or CYP4F8 or CYP2B6 or CYP2F1 or CYP2A13 or CYP2A7 or CYP2A6.
- 9(10)-EpOME + H2O ⇌ 9,10-hydroxyoctadec-12(Z)-enoate in the cytosol. MAR02459 (EC 3.3.2.9, 3.3.2.10), encoded by EPHX2 or EPHX1. PMID 10933884.
- 10-hydroxy-octadec-(12Z)-enoate-9-beta-D-glucuronide + H+ + UDP ⇌ 9,10-hydroxyoctadec-12(Z)-enoate + UDP-glucuronate in the cytosol. MAR02463 (EC 2.4.1.17), encoded by UGT2B10 or UGT2A3 or UGT2B28 or UGT3A1 or UGT2B4 or UGT1A6 or UGT3A2 or UGT2B7 or UGT2A1 or UGT2B15 or UGT2B17 or UGT2B11 or UGT1A5 or UGT1A9 or UGT1A1 or UGT1A8 or UGT1A10 or UGT1A3 or UGT1A7 or UGT1A4. PMID 10933884.
- 12,13-hydroxyoctadec-9(z)-enoate + UDP-glucuronate ⇌ 12-hydroxy-13-O-D-glucuronoside-octadec-(9Z)-enoate + H+ + UDP in the cytosol. MAR02467 (EC 2.4.1.17), encoded by UGT2B10 or UGT2A3 or UGT2B28 or UGT3A1 or UGT2B4 or UGT1A6 or UGT3A2 or UGT2B7 or UGT2A1 or UGT2B15 or UGT2B17 or UGT2B11 or UGT1A5 or UGT1A9 or UGT1A1 or UGT1A8 or UGT1A10 or UGT1A3 or UGT1A7 or UGT1A4. PMID 10933884.
- 12,13-hydroxyoctadec-9(z)-enoate + UDP-glucuronate ⇌ 12-O-D-glucuronoside-13-hydroxyoctadec-(9Z)-enoate + H+ + UDP in the cytosol. MAR02469 (EC 2.4.1.17), encoded by UGT2B10 or UGT2A3 or UGT2B28 or UGT3A1 or UGT2B4 or UGT1A6 or UGT3A2 or UGT2B7 or UGT2A1 or UGT2B15 or UGT2B17 or UGT2B11 or UGT1A5 or UGT1A9 or UGT1A1 or UGT1A8 or UGT1A10 or UGT1A3 or UGT1A7 or UGT1A4. PMID 10933884.
- H+ + linoleate + NADPH + O2 → 9(10)-EpOME + H2O + NADP+ in the endoplasmic reticulum. MAR02456 (EC 1.14.14.1), encoded by CYP3A43 or CYP2D6 or CYP3A5 or CYP2C18 or CYP2E1 or CYP2J2 or CYP19A1 or CYP1B1 or CYP2C9 or CYP2C8 or CYP1A1 or CYP1A2 or CYP4B1 or CYP2U1 or CYP3A4 or CYP3A7 or CYP2C19 or CYP2S1 or CYP4F11 or CYP4Z1 or CYP4F12 or CYP4X1 or CYP4F8 or CYP2B6 or CYP2F1 or CYP2A13 or CYP2A7 or CYP2A6.
- 9(10)-EpOME + H2O ⇌ 9,10-hydroxyoctadec-12(Z)-enoate in the endoplasmic reticulum. MAR02460 (EC 3.3.2.9, 3.3.2.10), encoded by EPHX2 or EPHX1. PMID 10933884.
- 9,10-hydroxyoctadec-12(Z)-enoate + UDP-glucuronate → 10-hydroxy-octadec-(12Z)-enoate-9-beta-D-glucuronide + H+ + UDP in the endoplasmic reticulum. MAR02464 (EC 2.4.1.17), encoded by UGT2B10 or UGT2A3 or UGT2B28 or UGT3A1 or UGT2B4 or UGT1A6 or UGT3A2 or UGT2B7 or UGT2A1 or UGT2B15 or UGT2B17 or UGT2B11 or UGT1A5 or UGT1A9 or UGT1A1 or UGT1A8 or UGT1A10 or UGT1A3 or UGT1A7 or UGT1A4. PMID 10933884.
- H+ + linoleate + NADPH + O2 → 12(13)-EpOME + H2O + NADP+ in the cytosol. MAR02457 (EC 1.14.14.1), encoded by CYP3A43 or CYP2D6 or CYP3A5 or CYP2C18 or CYP2E1 or CYP2J2 or CYP19A1 or CYP1B1 or CYP2C9 or CYP2C8 or CYP1A1 or CYP1A2 or CYP4B1 or CYP2U1 or CYP3A4 or CYP3A7 or CYP2C19 or CYP2S1 or CYP4F11 or CYP4Z1 or CYP4F12 or CYP4X1 or CYP4F8 or CYP2B6 or CYP2F1 or CYP2A13 or CYP2A7 or CYP2A6.
- 12(13)-EpOME + H2O ⇌ 12,13-hydroxyoctadec-9(z)-enoate in the cytosol. MAR02465 (EC 3.3.2.9, 3.3.2.10), encoded by EPHX2 or EPHX1. PMID 10933884.
- H+ + linoleate + NADPH + O2 → 12(13)-EpOME + H2O + NADP+ in the endoplasmic reticulum. MAR02458 (EC 1.14.14.1), encoded by CYP3A43 or CYP2D6 or CYP3A5 or CYP2C18 or CYP2E1 or CYP2J2 or CYP19A1 or CYP1B1 or CYP2C9 or CYP2C8 or CYP1A1 or CYP1A2 or CYP4B1 or CYP2U1 or CYP3A4 or CYP3A7 or CYP2C19 or CYP2S1 or CYP4F11 or CYP4Z1 or CYP4F12 or CYP4X1 or CYP4F8 or CYP2B6 or CYP2F1 or CYP2A13 or CYP2A7 or CYP2A6.
- 12(13)-EpOME + H2O ⇌ 12,13-hydroxyoctadec-9(z)-enoate in the endoplasmic reticulum. MAR02466 (EC 3.3.2.9, 3.3.2.10), encoded by EPHX2 or EPHX1. PMID 10933884.
- 12,13-hydroxyoctadec-9(z)-enoate + UDP-glucuronate → 12-hydroxy-13-O-D-glucuronoside-octadec-(9Z)-enoate + H+ + UDP in the endoplasmic reticulum. MAR02468 (EC 2.4.1.17), encoded by UGT2B10 or UGT2A3 or UGT2B28 or UGT3A1 or UGT2B4 or UGT1A6 or UGT3A2 or UGT2B7 or UGT2A1 or UGT2B15 or UGT2B17 or UGT2B11 or UGT1A5 or UGT1A9 or UGT1A1 or UGT1A8 or UGT1A10 or UGT1A3 or UGT1A7 or UGT1A4. PMID 10933884.
- 12,13-hydroxyoctadec-9(z)-enoate + UDP-glucuronate → 12-O-D-glucuronoside-13-hydroxyoctadec-(9Z)-enoate + H+ + UDP in the endoplasmic reticulum. MAR02470 (EC 2.4.1.17), encoded by UGT2B10 or UGT2A3 or UGT2B28 or UGT3A1 or UGT2B4 or UGT1A6 or UGT3A2 or UGT2B7 or UGT2A1 or UGT2B15 or UGT2B17 or UGT2B11 or UGT1A5 or UGT1A9 or UGT1A1 or UGT1A8 or UGT1A10 or UGT1A3 or UGT1A7 or UGT1A4. PMID 10933884.
- 12,13-epoxy-9-alkoxy-(10E)-octadecenoate + H2O → 9,10-12,13-diepoxy-octadecanoate + hydroxide in the cytosol. MAR02449, no gene assigned. PMID 11686005, 11408659.
- 9,10-12,13-diepoxy-octadecanoate + O2 → 1-hydroperoxy-8-carboxyoctyl-3,4-epoxynon-(2E)-enyl-ether in the cytosol. MAR02450, no gene assigned. PMID 11686005, 11408659.
- 1-hydroperoxy-8-carboxyoctyl-3,4-epoxynon-(2E)-enyl-ether → 4-oxo-2-nonenal + azelaic acid + 3 H+ in the cytosol. MAR02451, no gene assigned. PMID 11686005, 11408659. Closed in the default model.
- 1-hydroperoxy-8-carboxyoctyl-3,4-epoxynon-(2E)-enyl-ether ⇌ 3,4-epoxynonanal + azelaic acid + H+ in the cytosol. MAR02452, no gene assigned. PMID 11686005, 11408659.
- 3,4-epoxynonanal ⇌ 4-hydroxy-2-nonenal in the cytosol. MAR02454, no gene assigned. PMID 11686005, 11408659.
- 9,10-12,13-diepoxy-octadecanoate → 12,13-epoxy-9-alkoxy-(10E)-octadecenoate + H+ in the cytosol. RE3410C (EC 4.2.1.17), no gene assigned. PMID 11408659, 11686005. Closed in the default model.

Genes: ALOX15, ALOX15B, GPX7, PRDX6, GPX8, GPX4, GPX2, GPX6, GPX3, GPX5, GPX1, CYP3A43, CYP2D6, CYP3A5, CYP2C18, CYP2E1, CYP2J2, CYP19A1, CYP1B1, CYP2C9, CYP2C8, CYP1A1, CYP1A2, CYP4B1, CYP2U1, CYP3A4, CYP3A7, CYP2C19, CYP2S1, CYP4F11, CYP4Z1, CYP4F12, CYP4X1, CYP4F8, CYP2B6, CYP2F1, CYP2A13, CYP2A7, CYP2A6, EPHX2, EPHX1, UGT2B10, UGT2A3, UGT2B28, UGT3A1, UGT2B4, UGT1A6, UGT3A2, UGT2B7, UGT2A1, UGT2B15, UGT2B17, UGT2B11, UGT1A5, UGT1A9, UGT1A1, UGT1A8, UGT1A10, UGT1A3, UGT1A7, UGT1A4